Pathway: Microbial metabolism in diverse environments - Streptomyces xiamenensis (part 1 of 2)
KEGG pathway sxi01120
Organism: Streptomyces xiamenensis (Prokaryotes > Bacteria > Actinomycetota > Streptomyces)
The steps and any description are KEGG's general ones. This genome's genes are matched to them by orthology.
Class: Pathway map

Pentose phosphate pathway (Pentose phosphate cycle) (module M00004, complete in this genome):
Step 1: beta-D-Glucose 6-phosphate <=> D-Glucono-1,5-lactone 6-phosphate. beta-D-Glucose 6-phosphate + NADP+ <=> D-Glucono-1,5-lactone 6-phosphate + NADPH + H+ (R02736, EC 1.1.1.363, 1.1.1.49). Catalysed by glucose-6-phosphate 1-dehydrogenase: SXIM_08910. Alternatively: beta-D-Glucose 6-phosphate + NAD+ <=> D-Glucono-1,5-lactone 6-phosphate + NADH + H+ (R10907, EC 1.1.1.363). Catalysed by glucose-6-phosphate 1-dehydrogenase: SXIM_08910.
Step 2: D-Glucono-1,5-lactone 6-phosphate <=> 6-Phospho-D-gluconate. D-Glucono-1,5-lactone 6-phosphate + H2O <=> 6-Phospho-D-gluconate (R02035, EC 3.1.1.31). Catalysed by 6-phosphogluconolactonase: SXIM_08930.
Step 3: 6-Phospho-D-gluconate <=> D-Ribulose 5-phosphate. 6-Phospho-D-gluconate + NADP+ <=> D-Ribulose 5-phosphate + CO2 + NADPH + H+ (R01528, EC 1.1.1.44). Catalysed by 6-phosphogluconate dehydrogenase: SXIM_26850, SXIM_51170. Alternatively: 6-Phospho-D-gluconate + NAD+ <=> D-Ribulose 5-phosphate + CO2 + NADH + H+ (R10221, EC 1.1.1.343). Catalysed by 6-phosphogluconate dehydrogenase: SXIM_26850, SXIM_51170.
Step 4: D-Ribulose 5-phosphate <=> D-Xylulose 5-phosphate (R01529, EC 5.1.3.1). Catalysed by ribulose-phosphate 3-epimerase: SXIM_03240.
Step 5: From the product of step 3: D-Ribulose 5-phosphate <=> D-Ribose 5-phosphate. D-Ribose 5-phosphate <=> D-Ribulose 5-phosphate (R01056, EC 5.3.1.6). Catalysed by ribose 5-phosphate isomerase B: SXIM_15890, SXIM_40190.
Step 6: D-Ribose 5-phosphate + D-Xylulose 5-phosphate <=> Sedoheptulose 7-phosphate + D-Glyceraldehyde 3-phosphate. Sedoheptulose 7-phosphate + D-Glyceraldehyde 3-phosphate <=> D-Ribose 5-phosphate + D-Xylulose 5-phosphate (R01641, EC 2.2.1.1). Catalysed by transketolase: SXIM_06460, SXIM_06470, SXIM_08890, SXIM_19840, SXIM_40230.
Step 7: Sedoheptulose 7-phosphate + D-Glyceraldehyde 3-phosphate <=> D-Erythrose 4-phosphate + D-Fructose 6-phosphate (R08575, EC 2.2.1.2). Catalysed by transaldolase: SXIM_08900.
Step 8: D-Erythrose 4-phosphate + D-Xylulose 5-phosphate <=> D-Fructose 6-phosphate + D-Glyceraldehyde 3-phosphate. D-Fructose 6-phosphate + D-Glyceraldehyde 3-phosphate <=> D-Erythrose 4-phosphate + D-Xylulose 5-phosphate (R01067, EC 2.2.1.1). Catalysed by transketolase: SXIM_06460, SXIM_06470, SXIM_08890, SXIM_19840, SXIM_40230.
Step 9: D-Fructose 6-phosphate <=> alpha-D-Glucose 6-phosphate. alpha-D-Glucose 6-phosphate <=> D-Fructose 6-phosphate (R13199, EC 5.3.1.9). Catalysed by glucose-6-phosphate isomerase: SXIM_08940.
Step 10: alpha-D-Glucose 6-phosphate <=> beta-D-Glucose 6-phosphate (R02739, EC 5.3.1.9). Catalysed by glucose-6-phosphate isomerase: SXIM_08940.

Ectoine biosynthesis, aspartate => ectoine (module M00033, complete in this genome):
Step 1: L-Aspartate <=> 4-Phospho-L-aspartate. ATP + L-Aspartate <=> ADP + 4-Phospho-L-aspartate (R00480, EC 2.7.2.4). Catalysed by aspartate kinase: SXIM_24950.
Step 2: 4-Phospho-L-aspartate <=> L-Aspartate 4-semialdehyde. L-Aspartate 4-semialdehyde + Orthophosphate + NADP+ <=> 4-Phospho-L-aspartate + NADPH + H+ (R02291, EC 1.2.1.11). Catalysed by aspartate-semialdehyde dehydrogenase: SXIM_07430.
Step 3: L-Aspartate 4-semialdehyde <=> L-2,4-Diaminobutanoate. L-Glutamate + L-Aspartate 4-semialdehyde <=> 2-Oxoglutarate + L-2,4-Diaminobutanoate (R06977, EC 2.6.1.76). Catalysed by diaminobutyrate-2-oxoglutarate transaminase: SXIM_08350.
Step 4: L-2,4-Diaminobutanoate <=> N(gamma)-Acetyldiaminobutyrate. L-2,4-Diaminobutanoate + Acetyl-CoA <=> N(gamma)-Acetyldiaminobutyrate + CoA (R06978, EC 2.3.1.178). Catalysed by L-2,4-diaminobutyric acid acetyltransferase: SXIM_08340.
Step 5: N(gamma)-Acetyldiaminobutyrate <=> Ectoine. N(gamma)-Acetyldiaminobutyrate <=> H2O + Ectoine (R06979, EC 4.2.1.108). Catalysed by L-ectoine synthase: SXIM_08360.

Assimilatory sulfate reduction, sulfate => H2S (module M00176, complete in this genome):
Step 1: Sulfate <=> Adenylyl sulfate. ATP + Sulfate <=> Diphosphate + Adenylyl sulfate (R00529, EC 2.7.7.4). Catalysed by sulfate adenylyltransferase subunit 1: SXIM_46840; sulfate adenylyltransferase subunit 2: SXIM_46850.
Step 2: Adenylyl sulfate <=> 3'-Phosphoadenylyl sulfate. ATP + Adenylyl sulfate <=> ADP + 3'-Phosphoadenylyl sulfate (R00509, EC 2.7.1.25). Catalysed by adenylylsulfate kinase: SXIM_46860.
Step 3: 3'-Phosphoadenylyl sulfate <=> Sulfite. Thioredoxin + 3'-Phosphoadenylyl sulfate <=> Thioredoxin disulfide + Sulfite + Adenosine 3',5'-bisphosphate (R02021, EC 1.8.4.8). Catalysed by phosphoadenosine phosphosulfate reductase: SXIM_46870.
Step 4: Sulfite <=> Hydrogen sulfide. Hydrogen sulfide + 6 Oxidized ferredoxin + 3 H2O <=> Sulfite + 6 Reduced ferredoxin + 6 H+ (R00859, EC 1.8.7.1). Catalysed by sulfite reductase (ferredoxin): SXIM_46890.

Phosphate acetyltransferase-acetate kinase pathway, acetyl-CoA => acetate (module M00579, complete in this genome):
Step 1: Acetyl-CoA <=> Acetyl phosphate. Acetyl-CoA + Orthophosphate <=> CoA + Acetyl phosphate (R00230, EC 2.3.1.8). Catalysed by phosphate acetyltransferase: SXIM_42350.
Step 2: Acetyl phosphate <=> Acetate. ATP + Acetate <=> ADP + Acetyl phosphate (R00315, EC 2.7.2.1). Catalysed by acetate kinase: SXIM_42340.

CAM (Crassulacean acid metabolism), dark (module M00168, complete in this genome):
Step 1: Phosphoenolpyruvate + CO2 <=> Oxaloacetate. Orthophosphate + Oxaloacetate <=> H2O + Phosphoenolpyruvate + CO2 (R00345, EC 4.1.1.31). Catalysed by phosphoenolpyruvate carboxylase: SXIM_19200.
Step 2: Oxaloacetate <=> (S)-Malate. (S)-Malate + NAD+ <=> Oxaloacetate + NADH + H+ (R00342, EC 1.1.1.37). Catalysed by malate dehydrogenase: SXIM_34080.

Reductive citrate cycle (Arnon-Buchanan cycle) (module M00173, partly present):
Step 1: Acetyl-CoA <=> Pyruvate. 2 Reduced ferredoxin + Acetyl-CoA + CO2 + 2 H+ <=> 2 Oxidized ferredoxin + Pyruvate + CoA (R01196, EC 1.2.7.11). Catalysed by 2-oxoglutarate/2-oxoacid ferredoxin oxidoreductase subunit alpha: SXIM_21720; 2-oxoglutarate/2-oxoacid ferredoxin oxidoreductase subunit beta: SXIM_21730.
Step 2: Pyruvate <=> Phosphoenolpyruvate. ATP + Pyruvate + H2O <=> AMP + Phosphoenolpyruvate + Orthophosphate (R00199, EC 2.7.9.2). Catalysed by pyruvate, water dikinase: SXIM_54220. Alternatively: ATP + Pyruvate + Orthophosphate <=> AMP + Phosphoenolpyruvate + Diphosphate (R00206, EC 2.7.9.1). Catalysed by pyruvate, orthophosphate dikinase: SXIM_14470.
Step 3: Phosphoenolpyruvate <=> Oxaloacetate. Reaction R00345 (SXIM_19200), as in step 1 of module M00168.
Step 4: Oxaloacetate <=> (S)-Malate. Reaction R00342 (SXIM_34080), as in step 2 of module M00168.
Step 5: (S)-Malate <=> Fumarate. (S)-Malate <=> Fumarate + H2O (R01082, EC 4.2.1.2). Catalysed by fumarate hydratase, class I: SXIM_36520; fumarate hydratase, class II: SXIM_36530.
Step 6: Fumarate <=> Succinate. Quinone + Succinate <=> Hydroquinone + Fumarate (R02164, EC 1.3.5.1). Catalysed by succinate dehydrogenase flavoprotein subunit: SXIM_09850, SXIM_34470; succinate dehydrogenase iron-sulfur subunit: SXIM_09860, SXIM_34460; succinate dehydrogenase cytochrome b subunit: SXIM_09840, SXIM_34490; succinate dehydrogenase membrane anchor subunit: SXIM_34480.
Step 7: Succinate <=> Succinyl-CoA. ATP + Succinate + CoA <=> ADP + Orthophosphate + Succinyl-CoA (R00405, EC 6.2.1.5). Catalysed by succinyl-CoA synthetase alpha subunit: SXIM_33840; succinyl-CoA synthetase beta subunit: SXIM_33830.
Step 8: Succinyl-CoA <=> 2-Oxoglutarate. 2 Reduced ferredoxin + Succinyl-CoA + CO2 + 2 H+ <=> 2 Oxidized ferredoxin + 2-Oxoglutarate + CoA (R01197, EC 1.2.7.11, 1.2.7.3). Catalysed by 2-oxoglutarate/2-oxoacid ferredoxin oxidoreductase subunit alpha: SXIM_21720; 2-oxoglutarate/2-oxoacid ferredoxin oxidoreductase subunit beta: SXIM_21730.
Step 9: 2-Oxoglutarate <=> Isocitrate. Isocitrate + NADP+ <=> 2-Oxoglutarate + CO2 + NADPH + H+ (R00267, EC 1.1.1.42). Catalysed by isocitrate dehydrogenase: SXIM_34090.
Step 10: Isocitrate <=> cis-Aconitate. Isocitrate <=> cis-Aconitate + H2O (R01900, EC 4.2.1.3). Catalysed by aconitate hydratase: SXIM_46390.
Step 11: cis-Aconitate <=> Citrate. Citrate <=> cis-Aconitate + H2O (R01325, EC 4.2.1.3). Catalysed by aconitate hydratase: SXIM_46390.
Step 12: Citrate <=> (3S)-Citryl-CoA. Reaction R01322. No gene is listed for this step.
Step 13: (3S)-Citryl-CoA <=> Oxaloacetate + Acetyl-CoA. Reaction R00354. No gene is listed for this step.

Reductive pentose phosphate cycle (Calvin cycle) (module M00165, partly present):
Step 1: CO2 + D-Ribulose 1,5-bisphosphate <=> 3-Phospho-D-glycerate. Reaction R00024. No gene is listed for this step.
Step 2: 3-Phospho-D-glycerate <=> 3-Phospho-D-glyceroyl phosphate. ATP + 3-Phospho-D-glycerate <=> ADP + 3-Phospho-D-glyceroyl phosphate (R01512, EC 2.7.2.3). Catalysed by phosphoglycerate kinase: SXIM_08990.
Step 3: 3-Phospho-D-glyceroyl phosphate <=> D-Glyceraldehyde 3-phosphate. D-Glyceraldehyde 3-phosphate + Orthophosphate + NAD+ <=> 3-Phospho-D-glyceroyl phosphate + NADH + H+ (R01061, EC 1.2.1.12). Catalysed by glyceraldehyde 3-phosphate dehydrogenase (phosphorylating): SXIM_09000.
Step 4: D-Glyceraldehyde 3-phosphate <=> Glycerone phosphate (R01015, EC 5.3.1.1). Catalysed by triosephosphate isomerase (TIM): SXIM_08980, SXIM_40200.
Step 5: D-Glyceraldehyde 3-phosphate + Glycerone phosphate <=> D-Fructose 1,6-bisphosphate. D-Fructose 1,6-bisphosphate <=> Glycerone phosphate + D-Glyceraldehyde 3-phosphate (R01068, EC 4.1.2.13). Catalysed by fructose-bisphosphate aldolase, class II: SXIM_28790.
Step 6: D-Fructose 1,6-bisphosphate <=> D-Fructose 6-phosphate. D-Fructose 1,6-bisphosphate + H2O <=> D-Fructose 6-phosphate + Orthophosphate (R00762, EC 3.1.3.11). Catalysed by fructose-1,6-bisphosphatase II: SXIM_36630.
Step 7: D-Fructose 6-phosphate + D-Glyceraldehyde 3-phosphate <=> D-Erythrose 4-phosphate + D-Xylulose 5-phosphate. Reaction R01067 (SXIM_06460, SXIM_06470, SXIM_08890, SXIM_19840, SXIM_40230), as in step 8 of module M00004.
Step 8: D-Erythrose 4-phosphate + Glycerone phosphate <=> Sedoheptulose 1,7-bisphosphate. Sedoheptulose 1,7-bisphosphate <=> Glycerone phosphate + D-Erythrose 4-phosphate (R01829, EC 4.1.2.13). Catalysed by fructose-bisphosphate aldolase, class II: SXIM_28790.
Step 9: From the product of step 7: D-Erythrose 4-phosphate + D-Fructose 6-phosphate <=> Sedoheptulose 7-phosphate + D-Glyceraldehyde 3-phosphate. Reaction R08575 (SXIM_08900), as in step 7 of module M00004.
Step 10: From the product of step 8: Sedoheptulose 1,7-bisphosphate <=> Sedoheptulose 7-phosphate. Reaction R01845. No gene is listed for this step.
Step 11: Sedoheptulose 7-phosphate + D-Glyceraldehyde 3-phosphate <=> D-Ribose 5-phosphate + D-Xylulose 5-phosphate. Reaction R01641 (SXIM_06460, SXIM_06470, SXIM_08890, SXIM_19840, SXIM_40230), as in step 6 of module M00004.
Step 12: D-Ribose 5-phosphate <=> D-Ribulose 5-phosphate. Reaction R01056 (SXIM_15890, SXIM_40190), as in step 5 of module M00004.
Step 13: From the product of step 11: D-Xylulose 5-phosphate <=> D-Ribulose 5-phosphate. Reaction R01529 (SXIM_03240), as in step 4 of module M00004.
Step 14: D-Ribulose 5-phosphate <=> D-Ribulose 1,5-bisphosphate. Reaction R01523. No gene is listed for this step.

F420 biosynthesis, archaea (module M00378, partly present):
Step 1: 5-Amino-6-(1-D-ribitylamino)uracil <=> 5-Amino-5-(4-hydroxybenzyl)-6-(D-ribitylimino)-5,6-dihydrouracil. 5-Amino-6-(1-D-ribitylamino)uracil + L-Tyrosine + S-Adenosyl-L-methionine <=> 5-Amino-5-(4-hydroxybenzyl)-6-(D-ribitylimino)-5,6-dihydrouracil + Iminoglycine + L-Methionine + 5'-Deoxyadenosine (R12161, EC 2.5.1.147). Catalysed by FO synthase: SXIM_33060.
Step 2: 5-Amino-5-(4-hydroxybenzyl)-6-(D-ribitylimino)-5,6-dihydrouracil <=> 7,8-Didemethyl-8-hydroxy-5-deazariboflavin. 5-Amino-5-(4-hydroxybenzyl)-6-(D-ribitylimino)-5,6-dihydrouracil + S-Adenosyl-L-methionine <=> 7,8-Didemethyl-8-hydroxy-5-deazariboflavin + Ammonia + L-Methionine + 5'-Deoxyadenosine (R12162, EC 4.3.1.32). Catalysed by FO synthase: SXIM_33060.
Step 3: New starting compound: (2S)-2-Phospholactate <=> (2S)-Lactyl-2-diphospho-5'-guanosine. (2S)-2-Phospholactate + GTP <=> (2S)-Lactyl-2-diphospho-5'-guanosine + Diphosphate (R09397, EC 2.7.7.68). Catalysed by 2-phospho-L-lactate/phosphoenolpyruvate guanylyltransferase: SXIM_43720.
Step 4: (2S)-Lactyl-2-diphospho-5'-guanosine + 7,8-Didemethyl-8-hydroxy-5-deazariboflavin <=> Coenzyme F420-0. 7,8-Didemethyl-8-hydroxy-5-deazariboflavin + (2S)-Lactyl-2-diphospho-5'-guanosine <=> Coenzyme F420-0 + GMP (R09398, EC 2.7.8.28). Catalysed by LPPG:FO 2-phospho-L-lactate transferase: SXIM_18230.
Step 5: Coenzyme F420-0 <=> Coenzyme F420-1. Coenzyme F420-0 + GTP + L-Glutamate <=> Coenzyme F420-1 + GDP + Orthophosphate (R09399, EC 6.3.2.31). Catalysed by dehydro coenzyme F420 reductase / coenzyme F420-0:L-glutamate ligase / coenzyme F420-1:gamma-L-glutamate ligase: SXIM_18240.
Step 6: Coenzyme F420-1 <=> Coenzyme F420. Coenzyme F420-1 + GTP + L-Glutamate <=> Coenzyme F420 + GDP + Orthophosphate (R09400, EC 6.3.2.34). Catalysed by dehydro coenzyme F420 reductase / coenzyme F420-0:L-glutamate ligase / coenzyme F420-1:gamma-L-glutamate ligase: SXIM_18240.

Phenylacetate degradation, phenylaxetate => acetyl-CoA/succinyl-CoA (module M00878, partly present):
Step 1: Phenylacetic acid <=> Phenylacetyl-CoA. Reaction R02539. No gene is listed for this step.
Step 2: Phenylacetyl-CoA <=> 2-(1,2-Epoxy-1,2-dihydrophenyl)acetyl-CoA. Phenylacetyl-CoA + Oxygen + NADPH + H+ <=> 2-(1,2-Epoxy-1,2-dihydrophenyl)acetyl-CoA + H2O + NADP+ (R09838, EC 1.14.13.149). Catalysed by ring-1,2-phenylacetyl-CoA epoxidase subunit PaaA: SXIM_27930; ring-1,2-phenylacetyl-CoA epoxidase subunit PaaB: SXIM_27940; ring-1,2-phenylacetyl-CoA epoxidase subunit PaaC: SXIM_27950; ring-1,2-phenylacetyl-CoA epoxidase subunit PaaD: SXIM_27960; ring-1,2-phenylacetyl-CoA epoxidase subunit PaaE: SXIM_27970.
Step 3: 2-(1,2-Epoxy-1,2-dihydrophenyl)acetyl-CoA <=> 2-Oxepin-2(3H)-ylideneacetyl-CoA (R09837, EC 5.3.3.18). Catalysed by 2-(1,2-epoxy-1,2-dihydrophenyl)acetyl-CoA isomerase: SXIM_37260.
Step 4: 2-Oxepin-2(3H)-ylideneacetyl-CoA <=> 3-Oxo-5,6-dehydrosuberyl-CoA semialdehyde. Reaction R09836. No gene is listed for this step.
Step 5: 3-Oxo-5,6-dehydrosuberyl-CoA semialdehyde <=> 3-Oxo-5,6-dehydrosuberyl-CoA. Reaction R09820. No gene is listed for this step.
Step 6: 3-Oxo-5,6-dehydrosuberyl-CoA <=> 5-Carboxy-2-pentenoyl-CoA. 3-Oxo-5,6-dehydrosuberyl-CoA + CoA <=> 5-Carboxy-2-pentenoyl-CoA + Acetyl-CoA (R09839, EC 2.3.1.223). Catalysed by 2-(1,2-epoxy-1,2-dihydrophenyl)acetyl-CoA isomerase: SXIM_37260.
Step 7: 5-Carboxy-2-pentenoyl-CoA <=> (3S)-3-Hydroxyadipyl-CoA. 5-Carboxy-2-pentenoyl-CoA + H2O <=> (3S)-3-Hydroxyadipyl-CoA (R06942, EC 4.2.1.17). Catalysed by enoyl-CoA hydratase: SXIM_42670.
Step 8: (3S)-3-Hydroxyadipyl-CoA <=> 3-Oxoadipyl-CoA. (3S)-3-Hydroxyadipyl-CoA + NAD+ <=> 3-Oxoadipyl-CoA + NADH + H+ (R06941, EC 1.1.1.157). Catalysed by 3-hydroxybutyryl-CoA dehydrogenase: SXIM_04350, SXIM_41690.
Step 9: 3-Oxoadipyl-CoA <=> Succinyl-CoA. Succinyl-CoA + Acetyl-CoA <=> CoA + 3-Oxoadipyl-CoA (R00829, EC 2.3.1.16). Catalysed by acetyl-CoA acyltransferase: SXIM_46510.

Semi-phosphorylative Entner-Doudoroff pathway, gluconate => glycerate-3P (module M00308, partly present):
Step 1: D-Gluconic acid <=> 2-Dehydro-3-deoxy-D-gluconate. Reaction R01538. No gene is listed for this step.
Step 2: 2-Dehydro-3-deoxy-D-gluconate <=> 2-Dehydro-3-deoxy-6-phospho-D-gluconate. ATP + 2-Dehydro-3-deoxy-D-gluconate <=> ADP + 2-Dehydro-3-deoxy-6-phospho-D-gluconate (R01541, EC 2.7.1.45). Catalysed by 2-dehydro-3-deoxygluconokinase: SXIM_53390, SXIM_53620.
Step 3: 2-Dehydro-3-deoxy-6-phospho-D-gluconate <=> D-Glyceraldehyde 3-phosphate + Pyruvate (R05605, EC 4.1.2.14). Catalysed by 2-dehydro-3-deoxyphosphogluconate aldolase / (4S)-4-hydroxy-2-oxoglutarate aldolase: SXIM_06970, SXIM_53400, SXIM_53670.
Step 4: D-Glyceraldehyde 3-phosphate <=> 3-Phospho-D-glyceroyl phosphate. Reaction R01061 (SXIM_09000), as in step 3 of module M00165.
Step 5: 3-Phospho-D-glyceroyl phosphate <=> 3-Phospho-D-glycerate. Reaction R01512 (SXIM_08990), as in step 2 of module M00165.

Assimilatory nitrate reduction, nitrate => ammonia (module M00531, partly present):
Step 1: Nitrate <=> Nitrite. Nitrite + Acceptor + H2O <=> Nitrate + Reduced acceptor (R00798, EC 1.7.99.-). Catalysed by assimilatory nitrate reductase electron transfer subunit: SXIM_14250; assimilatory nitrate reductase catalytic subunit: SXIM_14150.
Step 2: Nitrite <=> Ammonia. Ammonia + 3 NAD+ + 2 H2O <=> Nitrite + 3 NADH + 3 H+ (R00787, EC 1.7.1.15). Catalysed by nitrite reductase (NADH) large subunit: SXIM_14260; nitrite reductase (NADH) small subunit: SXIM_14270.

Further reactions:
* Acetyl-CoA <=> Malonyl-CoA. ATP + Acetyl-CoA + HCO3- <=> ADP + Orthophosphate + Malonyl-CoA (R00742, EC 6.4.1.2). Catalysed by acetyl-CoA/propionyl-CoA/long-chain acyl-CoA carboxylase, biotin carboxylase, biotin carboxyl carrier protein: SXIM_35230.
* 3-Hydroxypropionyl-CoA <=> Propenoyl-CoA. 3-Hydroxypropionyl-CoA <=> Propenoyl-CoA + H2O (R03045, EC 4.2.1.17). Catalysed by enoyl-CoA hydratase: SXIM_42670.
* Propanoyl-CoA <=> (S)-Methylmalonyl-CoA. ATP + Propanoyl-CoA + HCO3- <=> ADP + Orthophosphate + (S)-Methylmalonyl-CoA (R01859, EC 6.4.1.3). Catalysed by acetyl-CoA/propionyl-CoA/long-chain acyl-CoA carboxylase, biotin carboxylase, biotin carboxyl carrier protein: SXIM_35230; propionyl-CoA/long-chain acyl-CoA carboxylase carboxyl transferase subunit: SXIM_35300; acyl-CoA carboxylase epsilon subunit: SXIM_35290.
* (S)-Methylmalonyl-CoA <=> (R)-Methylmalonyl-CoA. (R)-Methylmalonyl-CoA <=> (S)-Methylmalonyl-CoA (R02765, EC 5.1.99.1). Catalysed by methylmalonyl-CoA/ethylmalonyl-CoA epimerase: SXIM_41840.
* (R)-Methylmalonyl-CoA <=> Succinyl-CoA (R00833, EC 5.4.99.2). Catalysed by methylmalonyl-CoA mutase, N-terminal domain: SXIM_34520.
* Crotonoyl-CoA <=> (S)-3-Hydroxybutanoyl-CoA. (S)-3-Hydroxybutanoyl-CoA <=> Crotonoyl-CoA + H2O (R03026, EC 4.2.1.17). Catalysed by enoyl-CoA hydratase: SXIM_42670.
* Acetoacetyl-CoA <=> Acetyl-CoA. 2 Acetyl-CoA <=> CoA + Acetoacetyl-CoA (R00238, EC 2.3.1.16, 2.3.1.9). Catalysed by acetyl-CoA C-acetyltransferase: SXIM_18670, SXIM_41850; acetyl-CoA acyltransferase: SXIM_46510.
* 2-Hydroxymuconate <=> gamma-Oxalocrotonate (R03966, EC 5.3.2.6). Catalysed by 4-oxalocrotonate tautomerase: SXIM_05140, SXIM_28260.
* 2-Hydroxy-5-methyl-cis,cis-muconate <=> 2-Oxo-5-methyl-cis-muconate (R05389, EC 5.3.2.6). Catalysed by 4-oxalocrotonate tautomerase: SXIM_05140, SXIM_28260.
* (2S)-Ethylmalonyl-CoA <=> (2R)-Ethylmalonyl-CoA (R09979, EC 5.1.99.1). Catalysed by methylmalonyl-CoA/ethylmalonyl-CoA epimerase: SXIM_41840.
* Oxaloacetate + Acetyl-CoA <=> Citrate. Citrate + CoA <=> Acetyl-CoA + H2O + Oxaloacetate (R00351, EC 2.3.3.1). Catalysed by citrate synthase: SXIM_17400, SXIM_49770.
* Isocitrate <=> Oxalosuccinate. Isocitrate + NADP+ <=> Oxalosuccinate + NADPH + H+ (R01899, EC 1.1.1.42). Catalysed by isocitrate dehydrogenase: SXIM_34090.
* Oxalosuccinate <=> 2-Oxoglutarate. Oxalosuccinate <=> 2-Oxoglutarate + CO2 (R00268, EC 1.1.1.42). Catalysed by isocitrate dehydrogenase: SXIM_34090.
* 2-Oxoglutarate <=> L-Glutamate. L-Glutamate + NADP+ + H2O <=> 2-Oxoglutarate + Ammonia + NADPH + H+ (R00248, EC 1.4.1.13). Catalysed by glutamate synthase (NADPH) large chain: SXIM_09550; glutamate synthase (NADPH) small chain: SXIM_09540.
* 5-Aminopentanoate <=> 5-Oxopentanoate. 5-Aminopentanoate + 2-Oxoglutarate <=> 5-Oxopentanoate + L-Glutamate (R02274, EC 2.6.1.48). Catalysed by 4-aminobutyrate aminotransferase / (S)-3-amino-2-methylpropionate transaminase / 5-aminovalerate transaminase: SXIM_44410.
* 5-Oxopentanoate <=> Glutarate. 5-Oxopentanoate + NAD+ + H2O <=> Glutarate + NADH + H+ (R02401, EC 1.2.1.20). Catalysed by succinate-semialdehyde dehydrogenase / glutarate-semialdehyde dehydrogenase: SXIM_33360.
* Glutaryl-CoA <=> Crotonoyl-CoA. Glutaryl-CoA + Electron-transferring flavoprotein <=> Crotonoyl-CoA + Reduced electron-transferring flavoprotein + CO2 (R02488, EC 1.3.8.6). Catalysed by glutaryl-CoA dehydrogenase: SXIM_07480.
* L-Lysine <=> D-Lysine (R00460, EC 5.1.1.10). Catalysed by amino-acid racemase: SXIM_52030.
* Glycine <=> L-Serine. 5,10-Methylenetetrahydrofolate + Glycine + H2O <=> Tetrahydrofolate + L-Serine (R00945, EC 2.1.2.1). Catalysed by glycine hydroxymethyltransferase: SXIM_42970, SXIM_50170.
* D-Glycerate <=> 2-Phospho-D-glycerate. D-Glycerate + ATP <=> 2-Phospho-D-glycerate + ADP (R08572, EC 2.7.1.165). Catalysed by glycerate 2-kinase: SXIM_47350.
* 2-Phospho-D-glycerate <=> Phosphoenolpyruvate. 2-Phospho-D-glycerate <=> Phosphoenolpyruvate + H2O (R00658, EC 4.2.1.11). Catalysed by enolase 1/2/3: SXIM_18890, SXIM_49520.
* trans-Cinnamate <=> cis-3-(3-Carboxyethenyl)-3,5-cyclohexadiene-1,2-diol. trans-Cinnamate + Oxygen + NADH + H+ <=> cis-3-(3-Carboxyethenyl)-3,5-cyclohexadiene-1,2-diol + NAD+ (R06783, EC 1.14.12.19). Catalysed by 3-phenylpropionate/trans-cinnamate dioxygenase ferredoxin reductase component: SXIM_10460, SXIM_14100; 3-phenylpropionate/trans-cinnamate dioxygenase ferredoxin component: SXIM_08740.
* trans-3-Hydroxycinnamate <=> trans-2,3-Dihydroxycinnamate. trans-3-Hydroxycinnamate + Oxygen + NADH + H+ <=> trans-2,3-Dihydroxycinnamate + H2O + NAD+ (R06787, EC 1.14.13.127). Catalysed by 3-(3-hydroxy-phenyl)propionate hydroxylase: SXIM_45180.
* 4-Methylbenzyl alcohol <=> p-Tolualdehyde. 4-Methylbenzyl alcohol + NAD+ <=> p-Tolualdehyde + NADH + H+ (R05282, EC 1.1.1.90). Catalysed by aryl-alcohol dehydrogenase: SXIM_42060, SXIM_53410.
* 2-Methylbenzyl alcohol <=> 2-Methylbenzaldehyde. 2-Methylbenzyl alcohol + NAD+ <=> 2-Methylbenzaldehyde + NADH + H+ (R05348, EC 1.1.1.90). Catalysed by aryl-alcohol dehydrogenase: SXIM_42060, SXIM_53410.
* 3-Methylbenzyl alcohol <=> 3-Methylbenzaldehyde. 3-Methylbenzyl alcohol + NAD+ <=> 3-Methylbenzaldehyde + NADH + H+ (R05347, EC 1.1.1.90). Catalysed by aryl-alcohol dehydrogenase: SXIM_42060, SXIM_53410.
* 5,10-Methylenetetrahydromethanopterin <=> 5-Methyl-5,6,7,8-tetrahydromethanopterin. 5,10-Methylenetetrahydromethanopterin + Reduced coenzyme F420 <=> 5-Methyl-5,6,7,8-tetrahydromethanopterin + Coenzyme F420 (R04464, EC 1.5.98.2). Catalysed by 5,10-methylenetetrahydromethanopterin reductase: SXIM_17420.
* Acetate <=> Acetyl-CoA. ATP + Acetate + CoA <=> AMP + Diphosphate + Acetyl-CoA (R00235, EC 6.2.1.1). Catalysed by acetyl-CoA synthetase: SXIM_24520.
* 10-Formyltetrahydrofolate <=> 5,10-Methenyltetrahydrofolate. 5,10-Methenyltetrahydrofolate + H2O <=> 10-Formyltetrahydrofolate + H+ (R01655, EC 3.5.4.9). Catalysed by methylenetetrahydrofolate dehydrogenase (NADP+) / methenyltetrahydrofolate cyclohydrolase: SXIM_20180, SXIM_33970.
* 5,10-Methenyltetrahydrofolate <=> 5,10-Methylenetetrahydrofolate. 5,10-Methylenetetrahydrofolate + NADP+ <=> 5,10-Methenyltetrahydrofolate + NADPH (R01220, EC 1.5.1.5). Catalysed by methylenetetrahydrofolate dehydrogenase (NADP+) / methenyltetrahydrofolate cyclohydrolase: SXIM_20180, SXIM_33970.
* 5,10-Methylenetetrahydrofolate <=> 5-Methyltetrahydrofolate. 5-Methyltetrahydrofolate + NAD+ <=> 5,10-Methylenetetrahydrofolate + NADH + H+ (R07168, EC 1.5.1.54). Catalysed by methylenetetrahydrofolate reductase (NADH): SXIM_10430.
* Maleic acid <=> Fumarate (R01087, EC 5.2.1.1). Catalysed by maleate isomerase: SXIM_39380.
* (2R)-3-Sulfolactate <=> 3-Sulfopyruvate. (2R)-3-Sulfolactate + NAD+ <=> 3-Sulfopyruvate + NADH + H+ (R07136, EC 1.1.1.37). Catalysed by malate dehydrogenase: SXIM_34080.
* D-Galactonate <=> 2-Dehydro-3-deoxy-D-galactonate. D-Galactonate <=> 2-Dehydro-3-deoxy-D-galactonate + H2O (R03033, EC 4.2.1.6). Catalysed by galactonate dehydratase: SXIM_13410, SXIM_53610.
* Ascorbate <=> L-Ascorbate 6-phosphate. Protein N(pi)-phospho-L-histidine + Ascorbate <=> Protein histidine + L-Ascorbate 6-phosphate (R07671, EC 2.7.1.194). Catalysed by ascorbate PTS system EIIA or EIIAB component: SXIM_19820; ascorbate PTS system EIIB component: SXIM_19810; ascorbate PTS system EIIC component: SXIM_19800.
* 3-Oxopropanoate <=> Acetyl-CoA. 3-Oxopropanoate + CoA + NAD+ <=> Acetyl-CoA + CO2 + NADH + H+ (R00705, EC 1.2.1.18, 1.2.1.27). Catalysed by malonate-semialdehyde dehydrogenase (acetylating) / methylmalonate-semialdehyde dehydrogenase: SXIM_17370.
* 3-Oxopropanoate <=> Acetyl-CoA. 3-Oxopropanoate + CoA + NADP+ <=> Acetyl-CoA + CO2 + NADPH + H+ (R00706, EC 1.2.1.18). Catalysed by malonate-semialdehyde dehydrogenase (acetylating) / methylmalonate-semialdehyde dehydrogenase: SXIM_17370.
* D-Fructose 6-phosphate <=> D-Fructose 1,6-bisphosphate. ATP + D-Fructose 6-phosphate <=> ADP + D-Fructose 1,6-bisphosphate (R00756, EC 2.7.1.11). Catalysed by ATP-dependent phosphofructokinase / diphosphate-dependent phosphofructokinase: SXIM_42370.
* 2-Oxo-2,3-dihydrofuran-5-acetate <=> 3-Oxoadipate. 2-Oxo-2,3-dihydrofuran-5-acetate + H2O <=> 3-Oxoadipate (R02991, EC 3.1.1.24). Catalysed by 3-oxoadipate enol-lactonase: SXIM_46130.
* Benzyl alcohol <=> Benzaldehyde. Benzyl alcohol + NAD+ <=> Benzaldehyde + NADH + H+ (R01763, EC 1.1.1.90). Catalysed by aryl-alcohol dehydrogenase: SXIM_42060, SXIM_53410.
* Thiosulfate <=> Tetrathionate. 2 Thiosulfate + Decylubiquinone <=> Tetrathionate + Decylubiquinol (R07177, EC 1.8.5.2). Catalysed by thiosulfate dehydrogenase (quinone) large subunit: SXIM_01250, SXIM_33460.
* 2-Methylcitrate <=> (Z)-But-2-ene-1,2,3-tricarboxylate. 2-Methylcitrate <=> (Z)-But-2-ene-1,2,3-tricarboxylate + H2O (R04424, EC 4.2.1.79). Catalysed by 2-methylcitrate dehydratase: SXIM_49790.
* Acetaldehyde <=> Acetate. Acetaldehyde + NAD+ + H2O <=> Acetate + NADH + H+ (R00710, EC 1.2.1.3). Catalysed by aldehyde dehydrogenase (NAD+): SXIM_01930, SXIM_35010.
* Glycolate <=> Glyoxylate. Glycolate + Oxygen <=> Glyoxylate + Hydrogen peroxide (R00475, EC 1.1.3.15). Catalysed by glycolate dehydrogenase FAD-linked subunit: SXIM_34200.
* Glycolate <=> Glyoxylate. Glycolate + Acceptor <=> Glyoxylate + Reduced acceptor (R00476, EC 1.1.99.14). Catalysed by glycolate dehydrogenase FAD-linked subunit: SXIM_34200.
* Fumarate + Acetoacetate <=> 4-Fumarylacetoacetate. Acetoacetate + Fumarate <=> 4-Fumarylacetoacetate + H2O (R01364, EC 3.7.1.2). Catalysed by fumarylacetoacetase: SXIM_21810.
* (S)-Malate <=> Glyoxylate. (S)-Malate + CoA <=> Acetyl-CoA + H2O + Glyoxylate (R00472, EC 2.3.3.9). Catalysed by malate synthase: SXIM_47170.
* Pyruvate <=> Phosphoenolpyruvate. ATP + Pyruvate <=> ADP + Phosphoenolpyruvate (R00200, EC 2.7.1.40). Catalysed by pyruvate kinase: SXIM_09410, SXIM_42330.
* Phosphoenolpyruvate <=> Enolpyruvoyl-2-diphospho-5'-guanosine. Phosphoenolpyruvate + GTP <=> Enolpyruvoyl-2-diphospho-5'-guanosine + Diphosphate (R12646, EC 2.7.7.105). Catalysed by 2-phospho-L-lactate/phosphoenolpyruvate guanylyltransferase: SXIM_43720.
* Enolpyruvoyl-2-diphospho-5'-guanosine + 7,8-Didemethyl-8-hydroxy-5-deazariboflavin <=> Dehydro coenzyme F420-0. Enolpyruvoyl-2-diphospho-5'-guanosine + 7,8-Didemethyl-8-hydroxy-5-deazariboflavin <=> GMP + Dehydro coenzyme F420-0 (R12648, EC 2.7.8.28). Catalysed by LPPG:FO 2-phospho-L-lactate transferase: SXIM_18230.
* Dehydro coenzyme F420-0 <=> Coenzyme F420-0. Coenzyme F420-0 + FMN <=> Dehydro coenzyme F420-0 + Reduced FMN (R12720, EC 1.3.8.17). Catalysed by dehydro coenzyme F420 reductase / coenzyme F420-0:L-glutamate ligase / coenzyme F420-1:gamma-L-glutamate ligase: SXIM_18240.
* Pyruvate <=> Acetyl-CoA. Pyruvate + CoA + NAD+ <=> Acetyl-CoA + CO2 + NADH + H+ (R00209, EC 1.2.1.104). Catalysed by pyruvate dehydrogenase E1 component: SXIM_11090, SXIM_12920; dihydrolipoyl dehydrogenase: SXIM_11060, SXIM_23270; pyruvate dehydrogenase E2 component (dihydrolipoyllysine-residue acetyltransferase): SXIM_11070.
* Pyruvate + Succinate semialdehyde <=> 2,4-Dihydroxyhept-2-enedioate. Succinate semialdehyde + Pyruvate <=> 2,4-Dihydroxyhept-2-enedioate (R01647, EC 4.1.2.52). Catalysed by 4-hydroxy-2-oxoheptanedioate aldolase: SXIM_25370.
* Succinate semialdehyde <=> Succinate. Succinate semialdehyde + NAD+ + H2O <=> Succinate + NADH + H+ (R00713, EC 1.2.1.16). Catalysed by succinate-semialdehyde dehydrogenase / glutarate-semialdehyde dehydrogenase: SXIM_33360.
* Succinate semialdehyde <=> Succinate. Succinate semialdehyde + NADP+ + H2O <=> Succinate + NADPH + H+ (R00714, EC 1.2.1.16, 1.2.1.79). Catalysed by succinate-semialdehyde dehydrogenase / glutarate-semialdehyde dehydrogenase: SXIM_33360.
* (S)-3-Hydroxybutanoyl-CoA <=> Acetoacetyl-CoA. (S)-3-Hydroxybutanoyl-CoA + NADP+ <=> Acetoacetyl-CoA + NADPH + H+ (R01976, EC 1.1.1.157). Catalysed by 3-hydroxybutyryl-CoA dehydrogenase: SXIM_04350, SXIM_41690.
* Oxaloacetate <=> Phosphoenolpyruvate. GTP + Oxaloacetate <=> GDP + Phosphoenolpyruvate + CO2 (R00431, EC 4.1.1.32). Catalysed by phosphoenolpyruvate carboxykinase (GTP): SXIM_36170.
